One subsystem of Lactobacillus_reuteri_CF48_3A_ (opencobra/cobratoolbox), a genome-scale metabolic model of Limosilactobacillus reuteri CF48-3A: 3 reactions and 6 genes.

1. S Propane 1 2 diol dehydratase
   (S)-propane-1,2-diol → H2O + Propanal  (cytosol)
   Genes: 525341.3.peg.34 and 525341.3.peg.35 and 525341.3.peg.36

2. Phosphate acetyltransferase, EC 2.3.1.222, 2.3.1.8
   phosphate + Propanoyl-CoA → CoA + Propanoyl phosphate  (cytosol)
   Genes: 525341.3.peg.493

3. Propionate kinase, EC 2.7.2.15
   ADP + Propanoyl phosphate ⇌ ATP + propionate  (cytosol)
   Genes: 525341.3.peg.1472 or 525341.3.peg.48

Genes: 525341.3.peg.34, 525341.3.peg.35, 525341.3.peg.36, 525341.3.peg.1472, 525341.3.peg.48, 525341.3.peg.493

Subsystem: Propanoate metabolism